acAcidi (celawson87/reverseEcology): Arginine and proline metabolism
Organism: an organism or community that the file does not name
7 reactions and 8 genes.
The model file names no subsystems; reactions are grouped by the subsystem or pathway that their identifiers have in BiGG, VMH, KEGG or MetaCyc, so a group may be only a fragment of its pathway.

1. 4-Aminobutyraldehyde:NAD+ oxidoreductase, EC 1.2.1.3
   H2O + NADP + 4-Aminobutanal => NADPH + 2 H+ + GABA  (cytosol)
   Genes: acAcidi_CDS_4591 or acAcidi_CDS_3454 or acAcidi_CDS_5273

2. Acetyl-CoA:L-glutamate N-acetyltransferase, EC 2.3.1.1
   Acetyl-CoA + L-Glutamate => CoA + H+ + N-Acetyl-L-glutamate  (cytosol)
   Genes: acAcidi_CDS_3556

3. N2-Acetyl-L-ornithine:L-glutamate N-acetyltransferase, EC 2.3.1.35
   L-Glutamate + N-Acetylornithine <=> Ornithine + N-Acetyl-L-glutamate  (cytosol)
   Genes: acAcidi_CDS_3556

4. L-Ornithine ammonia-lyase(cyclizing), EC 4.3.1.12
   Ornithine => NH3 + H+ + L-Proline  (cytosol)
   Genes: acAcidi_CDS_5606

5. L-Proline:NAD+ 5-oxidoreductase, EC 1.5.1.2
   NAD + L-Proline <=> NADH + H+ + 1-Pyrroline-5-carboxylate  (cytosol)
   Genes: acAcidi_CDS_3317 or acAcidi_CDS_3220 or acAcidi_CDS_4883

6. L-Proline:NADP+ 5-oxidoreductase, EC 1.5.1.2
   NADP + L-Proline <=> NADPH + H+ + 1-Pyrroline-5-carboxylate  (cytosol)
   Genes: acAcidi_CDS_3317 or acAcidi_CDS_3220 or acAcidi_CDS_4883

7. 4-aminobutanal:NAD+ 1-oxidoreductase, EC 1.2.1.-, 1.2.1.19, 1.2.1.3
   H2O + NAD + 4-Aminobutanal => NADH + 2 H+ + GABA  (cytosol)
   Genes: acAcidi_CDS_4591 or acAcidi_CDS_3454 or acAcidi_CDS_5273